fatty acid beta-oxidation II (peroxisome) in Neisseria cinerea
Subsystem of 483.11 (emmamglass/ProbioticsAndWomensHealth), a genome-scale metabolic model of Neisseria cinerea. It holds 3 reactions and 2 genes.
The model file names no subsystems; reactions are grouped by the subsystem or pathway that their identifiers have in BiGG, VMH, KEGG or MetaCyc, so a group may be only a fragment of its pathway.
The model names genes by KEGG entries, such as fnu:FN1424. These are probably homologs, not this organism's own genes.

1. Acyl-Coa Oxidase, EC 1.3.3.6
   Hexanoyl-CoA + O2 → H2O2 + (2E)-Hexenoyl-CoA  (cytosol)
   Genes: fnu:FN1424 or sphz:E3D81_05400

2. Acyl-Coa Oxidase, EC 1.3.3.6
   Myristoyl-CoA + O2 → H2O2 + (2E)-Tetradecenoyl-CoA  (cytosol)
   Genes: sphz:E3D81_05400

3. Acyl-Coa Oxidase, EC 1.3.3.6
   O2 + Palmitoyl-CoA → H2O2 + (2E)-Hexadecenoyl-CoA  (cytosol)
   Genes: sphz:E3D81_05400